One subsystem of AGORA2 Streptococcus anginosus 1 2 62CV, a genome-scale metabolic model of Streptococcus anginosus 1 2 62CV, version 2.01: 6 reactions and 6 genes.

1. Ferroxidase, EC 1.16.3.1
   4 Fe2+ + 4 H+ + O2 -> 4 Fe3+ + 2 H2O  (cytosol)
   Genes: 742820.3.peg.1004

2. GTP diphosphokinase, EC 2.7.6.5
   ATP + GTP -> AMP + Guanosine 3-diphosphate 5-triphosphate + H+  (cytosol)
   Genes: 742820.3.peg.1609 or 742820.3.peg.319

3. 5-Nucleotidase (dTMP), EC 3.1.3.35, 3.1.3.5, 3.1.3.89
   H2O + NMN -> phosphate + N-Ribosylnicotinamide  (cytosol)
   Genes: 742820.3.peg.434

4. Riboflavin Kinase, EC 2.7.1.26
   ATP + Riboflavin -> ADP + FMN + H+  (cytosol)
   Genes: 742820.3.301_17_19.peg

5. FMN Adenylyltransferase, EC 2.7.7.2
   ATP + FMN + H+ -> FAD + Diphosphate  (cytosol)
   Genes: 742820.3.301_17_19.peg

6. FMN reductase, EC 1.5.1.29
   FMN + H+ + NADPH -> Reduced FMN + NADP+  (cytosol)
   Genes: 742820.3.peg.27

Subsystem: Vitamin B2 metabolism